One subsystem of AGORA2 Escherichia coli KTE201, a genome-scale metabolic model of Escherichia coli KTE201, version 2.01: 1135 reactions (part 4 of 5).

678. beta-glucuronidase reaction product export Ketoprofen (2-(3-Benzoylphenyl)Propionic Acid), periplasmatic
   Ketoprofen (2-(3-Benzoylphenyl)Propionic Acid) [cytosol] -> Ketoprofen (2-(3-Benzoylphenyl)Propionic Acid) [periplasm]

679. Ketoprofen (2-(3-Benzoylphenyl)Propionic Acid) diffusion extracellular to periplasm
   Ketoprofen (2-(3-Benzoylphenyl)Propionic Acid) [extracellular space] <-> Ketoprofen (2-(3-Benzoylphenyl)Propionic Acid) [periplasm]

680. potassium diffusion extracellular to periplasm
   potassium [extracellular space] <-> potassium [periplasm]

681. potassium transport via uniport reversible (facilitated diffusion), periplasmatic
   potassium [periplasm] <-> potassium [cytosol]

682. potassium proton antiporter irreversible, periplasmatic
   H+ [periplasm] + potassium [cytosol] -> H+ [cytosol] + potassium [periplasm]

683. Lactulose diffusion extracellular to periplasm
   Lactulose [extracellular space] <-> Lactulose [periplasm]

684. Lactulose transport via proton symport, periplasmatic
   H+ [periplasm] + Lactulose [periplasm] <-> H+ [cytosol] + Lactulose [cytosol]

685. D-lactate diffusion extracellular to periplasm
   D-lactate [extracellular space] <-> D-lactate [periplasm]

686. D-Lactate Transport via Proton Symport, periplasmatic
   H+ [periplasm] + D-lactate [periplasm] <-> H+ [cytosol] + D-lactate [cytosol]

687. L-lactate diffusion extracellular to periplasm
   L-lactate [extracellular space] <-> L-lactate [periplasm]

688. L-Lactate Reversible Transport via Proton Symport, periplasmatic
   H+ [periplasm] + L-lactate [periplasm] <-> H+ [cytosol] + L-lactate [cytosol]

689. Lactose diffusion extracellular to periplasm
   Lactose [extracellular space] <-> Lactose [periplasm]

690. lactose transport via ABC system (import), periplasmatic
   ATP [cytosol] + H2O [cytosol] + Lactose [periplasm] -> ADP [cytosol] + H+ [cytosol] + Lactose [cytosol] + phosphate [cytosol]

691. Lactose transport via proton symport, periplasmatic
   H+ [periplasm] + Lactose [periplasm] <-> H+ [cytosol] + Lactose [cytosol]

692. L-cysteate(1-) diffusion extracellular to periplasm
   L-cysteate(1-) [extracellular space] <-> L-cysteate(1-) [periplasm]

693. L-cysteate transport via ABC system, periplasmatic
   L-cysteate(1-) [periplasm] + ATP [cytosol] + H2O [cytosol] -> L-cysteate(1-) [cytosol] + ADP [cytosol] + H+ [cytosol] + phosphate [cytosol]

694. L-leucine diffusion extracellular to periplasm
   L-leucine [extracellular space] <-> L-leucine [periplasm]

695. L-leucine transport via ABC system, periplasmatic
   ATP [cytosol] + H2O [cytosol] + L-leucine [periplasm] -> ADP [cytosol] + H+ [cytosol] + L-leucine [cytosol] + phosphate [cytosol]

696. L-leucine reversible transport via proton symport, periplasmatic
   H+ [periplasm] + L-leucine [periplasm] <-> H+ [cytosol] + L-leucine [cytosol]

697. beta-glucuronidase reaction product export Losartan-E3174/ losartan-M6, periplasmatic
   Losartan-E3174/ losartan-M6 [cytosol] -> Losartan-E3174/ losartan-M6 [periplasm]

698. Losartan-E3174/ losartan-M6 diffusion extracellular to periplasm
   Losartan-E3174/ losartan-M6 [extracellular space] <-> Losartan-E3174/ losartan-M6 [periplasm]

699. Losartan-N1-glucuronide diffusion extracellular to periplasm
   Losartan-N1-glucuronide [extracellular space] <-> Losartan-N1-glucuronide [periplasm]

700. Glucuronate transport in via proton symport Losartan-N1-glucuronide, periplasmatic
   H+ [periplasm] + Losartan-N1-glucuronide [periplasm] -> H+ [cytosol] + Losartan-N1-glucuronide [cytosol]

701. Losartan-M4 (glucuronide derivative) diffusion extracellular to periplasm
   Losartan-M4 (glucuronide derivative) [extracellular space] <-> Losartan-M4 (glucuronide derivative) [periplasm]

702. Glucuronate transport in via proton symport Losartan-M4 (glucuronide derivative), periplasmatic
   H+ [periplasm] + Losartan-M4 (glucuronide derivative) [periplasm] -> H+ [cytosol] + Losartan-M4 (glucuronide derivative) [cytosol]

703. Losartan-N2-glucuronide / Losartan-M7 diffusion extracellular to periplasm
   Losartan-N2-glucuronide / Losartan-M7 [extracellular space] <-> Losartan-N2-glucuronide / Losartan-M7 [periplasm]

704. Glucuronate transport in via proton symport Losartan-N2-glucuronide / Losartan-M7, periplasmatic
   H+ [periplasm] + Losartan-N2-glucuronide / Losartan-M7 [periplasm] -> H+ [cytosol] + Losartan-N2-glucuronide / Losartan-M7 [cytosol]

705. beta-glucuronidase reaction product export Losartan, periplasmatic
   Losartan [cytosol] -> Losartan [periplasm]

706. Losartan diffusion extracellular to periplasm
   Losartan [extracellular space] <-> Losartan [periplasm]

707. Glycodeoxycholic Acid diffusion extracellular to periplasm
   Glycodeoxycholic Acid [extracellular space] <-> Glycodeoxycholic Acid [periplasm]

708. Maltohexaose diffusion extracellular to periplasm
   Maltohexaose [extracellular space] <-> Maltohexaose [periplasm]

709. maltohexaose transport via ABC system, periplasmatic
   ATP [cytosol] + H2O [cytosol] + Maltohexaose [periplasm] -> ADP [cytosol] + H+ [cytosol] + Maltohexaose [cytosol] + phosphate [cytosol]

710. maltotriose diffusion extracellular to periplasm
   maltotriose [extracellular space] <-> maltotriose [periplasm]

711. Maltotriose transport via ABC system, periplasmatic, EC 3.6.3
   ATP [cytosol] + H2O [cytosol] + maltotriose [periplasm] -> ADP [cytosol] + H+ [cytosol] + maltotriose [cytosol] + phosphate [cytosol]

712. Maltose diffusion extracellular to periplasm
   Maltose [extracellular space] <-> Maltose [periplasm]

713. maltose transport via ABC system, periplasmatic, EC 3.6.3.19
   ATP [cytosol] + H2O [cytosol] + Maltose [periplasm] -> ADP [cytosol] + H+ [cytosol] + Maltose [cytosol] + phosphate [cytosol]

714. maltose transport via PEP:Pyr PTS, periplasmatic
   Maltose [periplasm] + Phosphoenolpyruvate [cytosol] -> Maltose 6-phosphate [cytosol] + Pyruvate [cytosol]

715. (S)-malate(2-) diffusion extracellular to periplasm
   L-malate [extracellular space] <-> L-malate [periplasm]

716. Malate transport via proton symport (2 H), periplasmatic
   2 H+ [periplasm] + L-malate [periplasm] -> 2 H+ [cytosol] + L-malate [cytosol]

717. L-malate reversible transport via proton symport, periplasmatic
   H+ [periplasm] + L-malate [periplasm] <-> H+ [cytosol] + L-malate [cytosol]

718. D-Mannose 6-phosphate diffusion extracellular to periplasm
   D-Mannose 6-phosphate [extracellular space] <-> D-Mannose 6-phosphate [periplasm]

719. Mannose-6-phosphate transport via phosphate antiport, periplasmatic
   D-Mannose 6-phosphate [periplasm] + 2 phosphate [cytosol] -> D-Mannose 6-phosphate [cytosol] + 2 phosphate [periplasm]

720. mannotriose (beta-1,4) diffusion extracellular to periplasm
   mannotriose (beta-1,4) [extracellular space] <-> mannotriose (beta-1,4) [periplasm]

721. mannotriose transport via ABC transporter, periplasmatic
   ATP [cytosol] + H2O [cytosol] + mannotriose (beta-1,4) [periplasm] -> ADP [cytosol] + H+ [cytosol] + mannotriose (beta-1,4) [cytosol] + phosphate [cytosol]

722. D-Mannose diffusion extracellular to periplasm
   D-Mannose [extracellular space] <-> D-Mannose [periplasm]

723. mannose transport via ABC transporter, periplasmatic
   ATP [cytosol] + H2O [cytosol] + D-Mannose [periplasm] -> ADP [cytosol] + H+ [cytosol] + D-Mannose [cytosol] + phosphate [cytosol]

724. D-mannose transport via PEP:Pyr PTS, periplasmatic
   D-Mannose [periplasm] + Phosphoenolpyruvate [cytosol] -> D-Mannose 6-phosphate [cytosol] + Pyruvate [cytosol]

725. Midazolam-Glucuronide diffusion extracellular to periplasm
   Midazolam-Glucuronide [extracellular space] <-> Midazolam-Glucuronide [periplasm]

726. Glucuronate transport in via proton symport Midazolam-glucuronide, periplasmatic
   H+ [periplasm] + Midazolam-Glucuronide [periplasm] -> H+ [cytosol] + Midazolam-Glucuronide [cytosol]

727. Midazolam Glucuronide diffusion extracellular to periplasm
   Midazolam Glucuronide [extracellular space] <-> Midazolam Glucuronide [periplasm]

728. Glucuronate transport in via proton symport Midazolam Glucuronide, periplasmatic
   H+ [periplasm] + Midazolam Glucuronide [periplasm] -> H+ [cytosol] + Midazolam Glucuronide [cytosol]

729. beta-glucuronidase reaction product export Midazolam, periplasmatic
   Midazolam [cytosol] -> Midazolam [periplasm]

730. Midazolam diffusion extracellular to periplasm
   Midazolam [extracellular space] <-> Midazolam [periplasm]

731. methanol diffusion extracellular to periplasm
   methanol [extracellular space] <-> methanol [periplasm]

732. Methanol Diffusion, periplasmatic
   methanol [periplasm] <-> methanol [cytosol]

733. L-methionyl-L-alanine diffusion extracellular to periplasm
   L-methionyl-L-alanine [extracellular space] <-> L-methionyl-L-alanine [periplasm]

734. L-methionyl-L-alanine transport via ABC system, periplasmatic
   ATP [cytosol] + H2O [cytosol] + L-methionyl-L-alanine [periplasm] -> ADP [cytosol] + H+ [cytosol] + L-methionyl-L-alanine [cytosol] + phosphate [cytosol]

735. L-methionine-R-sulfoxide diffusion extracellular to periplasm
   L-methionine-R-sulfoxide [extracellular space] <-> L-methionine-R-sulfoxide [periplasm]

736. L-methionine R-oxide transport via ABC system, periplasmatic
   ATP [cytosol] + H2O [cytosol] + L-methionine-R-sulfoxide [periplasm] -> ADP [cytosol] + H+ [cytosol] + L-methionine-R-sulfoxide [cytosol] + phosphate [cytosol]

737. L-Methionine Sulfoxide diffusion extracellular to periplasm
   L-Methionine Sulfoxide [extracellular space] <-> L-Methionine Sulfoxide [periplasm]

738. L-methionine S-oxide transport via ABC system, periplasmatic
   ATP [cytosol] + H2O [cytosol] + L-Methionine Sulfoxide [periplasm] -> ADP [cytosol] + H+ [cytosol] + L-Methionine Sulfoxide [cytosol] + phosphate [cytosol]

739. D-Methionine diffusion extracellular to periplasm
   D-Methionine [extracellular space] <-> D-Methionine [periplasm]

740. D-methionine transport via ABC system, periplasmatic
   ATP [cytosol] + H2O [cytosol] + D-Methionine [periplasm] -> ADP [cytosol] + H+ [cytosol] + D-Methionine [cytosol] + phosphate [cytosol]

741. L-methionine diffusion extracellular to periplasm
   L-methionine [extracellular space] <-> L-methionine [periplasm]

742. L-methionine transport via ABC system, periplasmatic
   ATP [cytosol] + H2O [cytosol] + L-methionine [periplasm] -> ADP [cytosol] + H+ [cytosol] + L-methionine [cytosol] + phosphate [cytosol]

743. magnesium diffusion extracellular to periplasm
   magnesium [extracellular space] <-> magnesium [periplasm]

744. magnesium transport via ABC system, periplasmatic
   ATP [cytosol] + H2O [cytosol] + magnesium [periplasm] -> ADP [cytosol] + H+ [cytosol] + magnesium [cytosol] + phosphate [cytosol]

745. magnesium transport in/out via permease (no H+), periplasmatic
   magnesium [cytosol] <-> magnesium [periplasm]

746. Misonidazole Glucuronide diffusion extracellular to periplasm
   Misonidazole Glucuronide [extracellular space] <-> Misonidazole Glucuronide [periplasm]

747. Glucuronate transport in via proton symport Misonidazole Glucuronide, periplasmatic
   H+ [periplasm] + Misonidazole Glucuronide [periplasm] -> H+ [cytosol] + Misonidazole Glucuronide [cytosol]

748. beta-glucuronidase reaction product export Misonidazole, periplasmatic
   Misonidazole [cytosol] -> Misonidazole [periplasm]

749. Misonidazole diffusion extracellular to periplasm
   Misonidazole [extracellular space] <-> Misonidazole [periplasm]

750. Menaquinone Secretion/ Uptake (Menaquinone 8), periplasmatic
   Menaquinone 8 [cytosol] <-> Menaquinone 8 [periplasm]

751. Menaquinone 8 diffusion extracellular to periplasm
   Menaquinone 8 [extracellular space] <-> Menaquinone 8 [periplasm]

752. Mn2+ diffusion extracellular to periplasm
   Mn2+ [extracellular space] <-> Mn2+ [periplasm]

753. manganese transport via ABC system, periplasmatic
   ATP [cytosol] + H2O [cytosol] + Mn2+ [periplasm] -> ADP [cytosol] + H+ [cytosol] + Mn2+ [cytosol] + phosphate [cytosol]

754. manganese transport in via proton symport, periplasmatic
   H+ [periplasm] + Mn2+ [periplasm] -> H+ [cytosol] + Mn2+ [cytosol]

755. D-Mannitol diffusion extracellular to periplasm
   D-Mannitol [extracellular space] <-> D-Mannitol [periplasm]

756. mannitol transport via PEP:Pyr PTS, periplasmatic
   D-Mannitol [periplasm] + Phosphoenolpyruvate [cytosol] -> D-Mannitol 1-phosphate [cytosol] + Pyruvate [cytosol]

757. 3-(n-Morpholino)Propanesulfonic Acid diffusion extracellular to periplasm
   3-(n-Morpholino)Propanesulfonic Acid [extracellular space] <-> 3-(n-Morpholino)Propanesulfonic Acid [periplasm]

758. MOPS transport via ABC system, periplasmatic
   ATP [cytosol] + H2O [cytosol] + 3-(n-Morpholino)Propanesulfonic Acid [periplasm] -> ADP [cytosol] + H+ [cytosol] + 3-(n-Morpholino)Propanesulfonic Acid [cytosol] + phosphate [cytosol]

759. Menaquinone 7 secretion, periplasmatic
   Menaquinone 7 [cytosol] -> Menaquinone 7 [periplasm]

760. Menaquinone 7 diffusion extracellular to periplasm
   Menaquinone 7 [extracellular space] <-> Menaquinone 7 [periplasm]

761. Morphine 3-Glucuronide diffusion extracellular to periplasm
   Morphine 3-Glucuronide [extracellular space] <-> Morphine 3-Glucuronide [periplasm]

762. Glucuronate transport in via proton symport Morphine 3-Glucuronide, periplasmatic
   H+ [periplasm] + Morphine 3-Glucuronide [periplasm] -> H+ [cytosol] + Morphine 3-Glucuronide [cytosol]

763. Morphine 6-Glucuronide diffusion extracellular to periplasm
   Morphine 6-Glucuronide [extracellular space] <-> Morphine 6-Glucuronide [periplasm]

764. Glucuronate transport in via proton symport Morphine 6-Glucuronide, periplasmatic
   H+ [periplasm] + Morphine 6-Glucuronide [periplasm] -> H+ [cytosol] + Morphine 6-Glucuronide [cytosol]

765. beta-glucuronidase reaction product export Morphine, periplasmatic
   Morphine [cytosol] -> Morphine [periplasm]

766. Morphine diffusion extracellular to periplasm
   Morphine [extracellular space] <-> Morphine [periplasm]

767. methanesulfonate diffusion extracellular to periplasm
   methanesulfonate [extracellular space] <-> methanesulfonate [periplasm]

768. methanesulfonate transport via ABC system (periplasm), periplasmatic
   ATP [cytosol] + H2O [cytosol] + methanesulfonate [periplasm] -> ADP [cytosol] + H+ [cytosol] + methanesulfonate [cytosol] + phosphate [cytosol]

769. Transport of Thf, Extracellular , periplasmatic
   5-Methyltetrahydrofolate [cytosol] -> 5-Methyltetrahydrofolate [periplasm]

770. Metronidazole Beta-D-Glucuronide diffusion extracellular to periplasm
   Metronidazole Beta-D-Glucuronide [extracellular space] <-> Metronidazole Beta-D-Glucuronide [periplasm]

771. Glucuronate transport in via proton symport Metronidazole Beta-D-Glucuronide, periplasmatic
   H+ [periplasm] + Metronidazole Beta-D-Glucuronide [periplasm] -> H+ [cytosol] + Metronidazole Beta-D-Glucuronide [cytosol]

772. beta-glucuronidase reaction product export Metronidazole, periplasmatic
   Metronidazole [cytosol] -> Metronidazole [periplasm]

773. Metronidazole diffusion extracellular to periplasm
   Metronidazole [extracellular space] <-> Metronidazole [periplasm]

774. Sodium diffusion extracellular to periplasm
   Sodium [extracellular space] <-> Sodium [periplasm]

775. Nicotinic acid transport by proton symport reversible, periplasmatic
   H+ [cytosol] + Nicotinate [cytosol] <-> H+ [periplasm] + Nicotinate [periplasm]

776. Nicotinate diffusion extracellular to periplasm
   Nicotinate [extracellular space] <-> Nicotinate [periplasm]

777. Sodium Proton Antiporter (H:Na Is 1:1), periplasmatic
   H+ [periplasm] + Sodium [cytosol] <-> H+ [cytosol] + Sodium [periplasm]

778. Nicotinamide transport by proton symport reversible, periplasmatic
   H+ [cytosol] + Nicotinamide [cytosol] <-> H+ [periplasm] + Nicotinamide [periplasm]

779. Nicotinamide diffusion extracellular to periplasm
   Nicotinamide [extracellular space] <-> Nicotinamide [periplasm]

780. Transport of Ammonium ion, periplasmatic
   Ammonium [periplasm] <-> Ammonium [cytosol]

781. Ammonium diffusion extracellular to periplasm
   Ammonium [extracellular space] <-> Ammonium [periplasm]

782. NMN diffusion extracellular to periplasm
   NMN [extracellular space] <-> NMN [periplasm]

783. NMN permease, periplasmatic
   NMN [periplasm] -> NMN [cytosol]

784. Nitrite diffusion extracellular to periplasm
   Nitrite [extracellular space] <-> Nitrite [periplasm]

785. nitrite transport in via proton symport, irreversible, periplasmatic
   H+ [periplasm] + Nitrite [periplasm] -> H+ [cytosol] + Nitrite [cytosol]

786. nitrate transport in via nitrite antiport, periplasmatic
   Nitrite [cytosol] + Nitrate [periplasm] -> Nitrite [periplasm] + Nitrate [cytosol]

787. Nitrate diffusion extracellular to periplasm
   Nitrate [extracellular space] <-> Nitrate [periplasm]

788. nitrate transport via ABC system, periplasmatic, EC 3.6.3.26
   ATP [cytosol] + H2O [cytosol] + Nitrate [periplasm] -> ADP [cytosol] + H+ [cytosol] + Nitrate [cytosol] + phosphate [cytosol]

789. nitrate transport in via proton symport, periplasmatic
   H+ [periplasm] + Nitrate [periplasm] -> H+ [cytosol] + Nitrate [cytosol]

790. Nisoldipine (M5) Glucuronide diffusion extracellular to periplasm
   Nisoldipine (M5) Glucuronide [extracellular space] <-> Nisoldipine (M5) Glucuronide [periplasm]

791. Glucuronate transport in via proton symport Nisoldipine (M5) Glucuronide, periplasmatic
   H+ [periplasm] + Nisoldipine (M5) Glucuronide [periplasm] -> H+ [cytosol] + Nisoldipine (M5) Glucuronide [cytosol]

792. beta-glucuronidase reaction product export Nisoldipine (M5), periplasmatic
   Nisoldipine (M5) [cytosol] -> Nisoldipine (M5) [periplasm]

793. Nisoldipine (M5) diffusion extracellular to periplasm
   Nisoldipine (M5) [extracellular space] <-> Nisoldipine (M5) [periplasm]

794. Norverapamil Glucuronide diffusion extracellular to periplasm
   Norverapamil Glucuronide [extracellular space] <-> Norverapamil Glucuronide [periplasm]

795. Glucuronate transport in via proton symport Norverapamil Glucuronide, periplasmatic
   H+ [periplasm] + Norverapamil Glucuronide [periplasm] -> H+ [cytosol] + Norverapamil Glucuronide [cytosol]

796. Norverapamil diffusion extracellular to periplasm
   Norverapamil [extracellular space] <-> Norverapamil [periplasm]

797. N-Hydroxylated Phenacetin Glucuronide diffusion extracellular to periplasm
   N-Hydroxylated Phenacetin Glucuronide [extracellular space] <-> N-Hydroxylated Phenacetin Glucuronide [periplasm]

798. Glucuronate transport in via proton symport N-Hydroxylated Phenacetin Glucuronide, periplasmatic
   N-Hydroxylated Phenacetin Glucuronide [periplasm] + H+ [periplasm] -> N-Hydroxylated Phenacetin Glucuronide [cytosol] + H+ [cytosol]

799. beta-glucuronidase reaction product export N-Hydroxylated Phenacetin, periplasmatic
   N-Hydroxylated Phenacetin [cytosol] -> N-Hydroxylated Phenacetin [periplasm]

800. N-Hydroxylated Phenacetin diffusion extracellular to periplasm
   N-Hydroxylated Phenacetin [extracellular space] <-> N-Hydroxylated Phenacetin [periplasm]

801. O2 transport in via diffusion, periplasmatic
   O2 [periplasm] -> O2 [cytosol]

802. O2 diffusion extracellular to periplasm
   O2 [extracellular space] <-> O2 [periplasm]

803. octadecanoate (n-C18:0) diffusion extracellular to periplasm
   octadecanoate (n-C18:0) [extracellular space] <-> octadecanoate (n-C18:0) [periplasm]

804. Octadecanoate transport via proton symport, periplasmatic
   H+ [periplasm] + octadecanoate (n-C18:0) [periplasm] -> H+ [cytosol] + octadecanoate (n-C18:0) [cytosol]

805. O-Desmethylepigalantamine Glucuronide diffusion extracellular to periplasm
   O-Desmethylepigalantamine Glucuronide [extracellular space] <-> O-Desmethylepigalantamine Glucuronide [periplasm]

806. Glucuronate transport in via proton symport O-Desmethylepigalantamine Glucuronide, periplasmatic
   H+ [periplasm] + O-Desmethylepigalantamine Glucuronide [periplasm] -> H+ [cytosol] + O-Desmethylepigalantamine Glucuronide [cytosol]

807. beta-glucuronidase reaction product export O-Desmethylepigalantamine, periplasmatic
   O-Desmethylepigalantamine [cytosol] -> O-Desmethylepigalantamine [periplasm]

808. O-Desmethylepigalantamine diffusion extracellular to periplasm
   O-Desmethylepigalantamine [extracellular space] <-> O-Desmethylepigalantamine [periplasm]

809. O-Desmethylgalantamine Glucuronide diffusion extracellular to periplasm
   O-Desmethylgalantamine Glucuronide [extracellular space] <-> O-Desmethylgalantamine Glucuronide [periplasm]

810. Glucuronate transport in via proton symport O-Desmethylgalantamine Glucuronide, periplasmatic
   H+ [periplasm] + O-Desmethylgalantamine Glucuronide [periplasm] -> H+ [cytosol] + O-Desmethylgalantamine Glucuronide [cytosol]

811. beta-glucuronidase reaction product export O-Desmethylgalantamine, periplasmatic
   O-Desmethylgalantamine [cytosol] -> O-Desmethylgalantamine [periplasm]

812. O-Desmethylgalantamine diffusion extracellular to periplasm
   O-Desmethylgalantamine [extracellular space] <-> O-Desmethylgalantamine [periplasm]

813. Etravarine Monohydroxylated Glucuronide (M7) diffusion extracellular to periplasm
   Etravarine Monohydroxylated Glucuronide (M7) [extracellular space] <-> Etravarine Monohydroxylated Glucuronide (M7) [periplasm]

814. Glucuronate transport in via proton symport Etravarine Monohydroxylated Glucuronide (M7), periplasmatic
   H+ [periplasm] + Etravarine Monohydroxylated Glucuronide (M7) [periplasm] -> H+ [cytosol] + Etravarine Monohydroxylated Glucuronide (M7) [cytosol]

815. beta-glucuronidase reaction product export Etravarine Monohydroxylated (M1  M2  M3), periplasmatic
   Etravarine Monohydroxylated (M1, M2, M3) [cytosol] -> Etravarine Monohydroxylated (M1, M2, M3) [periplasm]

816. Etravarine Monohydroxylated (M1, M2, M3) diffusion extracellular to periplasm
   Etravarine Monohydroxylated (M1, M2, M3) [extracellular space] <-> Etravarine Monohydroxylated (M1, M2, M3) [periplasm]

817. Phenobarbital O-Glucuronide diffusion extracellular to periplasm
   Phenobarbital O-Glucuronide [extracellular space] <-> Phenobarbital O-Glucuronide [periplasm]

818. Glucuronate transport in via proton symport Phenobarbital O-Glucuronide, periplasmatic
   H+ [periplasm] + Phenobarbital O-Glucuronide [periplasm] -> H+ [cytosol] + Phenobarbital O-Glucuronide [cytosol]

819. beta-glucuronidase reaction product export P-Hydroxyphenobarbital, periplasmatic
   P-Hydroxyphenobarbital [cytosol] -> P-Hydroxyphenobarbital [periplasm]

820. P-Hydroxyphenobarbital diffusion extracellular to periplasm
   P-Hydroxyphenobarbital [extracellular space] <-> P-Hydroxyphenobarbital [periplasm]

821. Oxalate secretion by diffusion, periplasmatic
   oxalate(2-) [cytosol] -> oxalate(2-) [periplasm]

822. oxalate(2-) diffusion extracellular to periplasm
   oxalate(2-) [extracellular space] <-> oxalate(2-) [periplasm]

823. phenylacetate diffusion extracellular to periplasm
   phenylacetate [extracellular space] <-> phenylacetate [periplasm]

824. phenylacetate transport in via proton symporter, periplasmatic
   H+ [periplasm] + phenylacetate [periplasm] <-> H+ [cytosol] + phenylacetate [cytosol]

825. Lead diffusion extracellular to periplasm
   Lead [extracellular space] <-> Lead [periplasm]

826. Lead (Pb+2) ABC transporter, periplasmatic
   ATP [cytosol] + H2O [cytosol] + Lead [cytosol] -> ADP [cytosol] + H+ [cytosol] + Lead [periplasm] + phosphate [cytosol]

827. p-Cresol diffusion extracellular to periplasm
   p-Cresol [extracellular space] <-> p-Cresol [periplasm]

828. p-cresol transport via proton symport, periplasmatic
   H+ [periplasm] + p-Cresol [periplasm] <-> H+ [cytosol] + p-Cresol [cytosol]

829. Protoheme diffusion extracellular to periplasm
   Protoheme [extracellular space] <-> Protoheme [periplasm]

830. Heme transport via ABC system, periplasmatic
   ATP [cytosol] + H2O [cytosol] + Protoheme [periplasm] -> ADP [cytosol] + H+ [cytosol] + Protoheme [cytosol] + phosphate [cytosol]

831. L-phenylalanine diffusion extracellular to periplasm
   L-phenylalanine [extracellular space] <-> L-phenylalanine [periplasm]

832. L-phenylalanine transport via proton symport, periplasmatic
   H+ [periplasm] + L-phenylalanine [periplasm] -> H+ [cytosol] + L-phenylalanine [cytosol]

833. Transport of L-Phenylalanine  via Diffusion, periplasmatic
   L-phenylalanine [periplasm] <-> L-phenylalanine [cytosol]

834. 3-(3-Hydroxyphenyl)Propionate Glucuronide diffusion extracellular to periplasm
   3-(3-Hydroxyphenyl)Propionate Glucuronide [extracellular space] <-> 3-(3-Hydroxyphenyl)Propionate Glucuronide [periplasm]

835. Glucuronate transport in via proton symport 3-(3-Hydroxyphenyl)Propionate Glucuronide, periplasmatic
   H+ [periplasm] + 3-(3-Hydroxyphenyl)Propionate Glucuronide [periplasm] -> H+ [cytosol] + 3-(3-Hydroxyphenyl)Propionate Glucuronide [cytosol]

836. beta-glucuronidase reaction product export 3-(3-hydroxyphenyl)propionate, periplasmatic
   p-hydroxyphenylpropionic acid [cytosol] -> p-hydroxyphenylpropionic acid [periplasm]

837. p-hydroxyphenylpropionic acid diffusion extracellular to periplasm
   p-hydroxyphenylpropionic acid [extracellular space] <-> p-hydroxyphenylpropionic acid [periplasm]

838. Phenacetin Glucuronide diffusion extracellular to periplasm
   Phenacetin Glucuronide [extracellular space] <-> Phenacetin Glucuronide [periplasm]

839. Glucuronate transport in via proton symport Phenacetin Glucuronide, periplasmatic
   H+ [periplasm] + Phenacetin Glucuronide [periplasm] -> H+ [cytosol] + Phenacetin Glucuronide [cytosol]

840. Pimelate diffusion extracellular to periplasm
   Pimelate [extracellular space] <-> Pimelate [periplasm]

841. pimelate transport via diffusion, reversible, periplasmatic
   Pimelate [periplasm] <-> Pimelate [cytosol]

842. phosphate transport via ABC system, periplasmatic
   ATP [cytosol] + H2O [cytosol] + phosphate [periplasm] -> ADP [cytosol] + H+ [cytosol] + 2 phosphate [cytosol]

843. PIt6b irreversible, periplasmatic
   H+ [periplasm] + phosphate [periplasm] -> H+ [cytosol] + phosphate [cytosol]

844. PIt7ir, periplasmatic
   3 Sodium [periplasm] + phosphate [periplasm] -> 3 Sodium [cytosol] + phosphate [cytosol]

845. hydrogenphosphate diffusion extracellular to periplasm
   phosphate [extracellular space] <-> phosphate [periplasm]

846. (R)-Pantothenate diffusion extracellular to periplasm
   (R)-Pantothenate [extracellular space] <-> (R)-Pantothenate [periplasm]

847. Pantothenate sodium symporter, periplasmatic
   Sodium [periplasm] + (R)-Pantothenate [periplasm] -> Sodium [cytosol] + (R)-Pantothenate [cytosol]

848. Propionate transport via proton symport reversible, periplasmatic
   H+ [cytosol] + Propionate [cytosol] <-> H+ [periplasm] + Propionate [periplasm]

849. propionate diffusion extracellular to periplasm
   Propionate [extracellular space] <-> Propionate [periplasm]

850. Diphosphate exporter, periplasmatic
   Diphosphate [cytosol] -> Diphosphate [periplasm]

851. Diphosphate diffusion extracellular to periplasm
   Diphosphate [extracellular space] <-> Diphosphate [periplasm]

852. Phenylpropanoate diffusion extracellular to periplasm
   Phenylpropanoate [extracellular space] <-> Phenylpropanoate [periplasm]

853. 3-phenylpropionate transport via proton symport, reversible, periplasmatic
   H+ [periplasm] + Phenylpropanoate [periplasm] <-> H+ [cytosol] + Phenylpropanoate [cytosol]

854. Probenecid Acyl Beta-D-Glucuronide diffusion extracellular to periplasm
   Probenecid Acyl Beta-D-Glucuronide [extracellular space] <-> Probenecid Acyl Beta-D-Glucuronide [periplasm]

855. Glucuronate transport in via proton symport Probenecid Acyl Beta-D-Glucuronide, periplasmatic
   H+ [periplasm] + Probenecid Acyl Beta-D-Glucuronide [periplasm] -> H+ [cytosol] + Probenecid Acyl Beta-D-Glucuronide [cytosol]

856. beta-glucuronidase reaction product export Probenecid, periplasmatic
   Probenecid [cytosol] -> Probenecid [periplasm]

857. Probenecid diffusion extracellular to periplasm
   Probenecid [extracellular space] <-> Probenecid [periplasm]

858. Prontosil Glucuronide diffusion extracellular to periplasm
   Prontosil Glucuronide [extracellular space] <-> Prontosil Glucuronide [periplasm]

859. Glucuronate transport in via proton symport Prontosil Glucuronide, periplasmatic
   H+ [periplasm] + Prontosil Glucuronide [periplasm] -> H+ [cytosol] + Prontosil Glucuronide [cytosol]

860. beta-glucuronidase reaction product export Prontosil, periplasmatic
   Prontosil [cytosol] -> Prontosil [periplasm]

861. Prontosil diffusion extracellular to periplasm
   Prontosil [extracellular space] <-> Prontosil [periplasm]

862. Propranolol Glucuronide diffusion extracellular to periplasm
   Propranolol Glucuronide [extracellular space] <-> Propranolol Glucuronide [periplasm]

863. Glucuronate transport in via proton symport Propranolol Glucuronide, periplasmatic
   H+ [periplasm] + Propranolol Glucuronide [periplasm] -> H+ [cytosol] + Propranolol Glucuronide [cytosol]

864. beta-glucuronidase reaction product export Propranolol, periplasmatic
   Propranolol [cytosol] -> Propranolol [periplasm]

865. Propranolol diffusion extracellular to periplasm
   Propranolol [extracellular space] <-> Propranolol [periplasm]

866. L-proline diffusion extracellular to periplasm
   L-proline [extracellular space] <-> L-proline [periplasm]

867. Transport of Proline via Pat4, periplasmatic
   L-proline [periplasm] <-> L-proline [cytosol]

868. L-proline transport via ABC system, periplasmatic
   ATP [cytosol] + H2O [cytosol] + L-proline [periplasm] -> ADP [cytosol] + H+ [cytosol] + phosphate [cytosol] + L-proline [cytosol]

869. L proline transport in via proton symport, periplasmatic
   H+ [periplasm] + L-proline [periplasm] -> H+ [cytosol] + L-proline [cytosol]

870. Na+/Proline-L Symporter, periplasmatic
   Sodium [periplasm] + L-proline [periplasm] -> Sodium [cytosol] + L-proline [cytosol]

871. Paroxetine Mii Glucuronide diffusion extracellular to periplasm
   Paroxetine Mii Glucuronide [extracellular space] <-> Paroxetine Mii Glucuronide [periplasm]

872. Glucuronate transport in via proton symport Paroxetine Mii Glucuronide, periplasmatic
   H+ [periplasm] + Paroxetine Mii Glucuronide [periplasm] -> H+ [cytosol] + Paroxetine Mii Glucuronide [cytosol]

873. beta-glucuronidase reaction product export Paroxetine Mii, periplasmatic
   Paroxetine Mii [cytosol] -> Paroxetine Mii [periplasm]

874. Paroxetine Mii diffusion extracellular to periplasm
   Paroxetine Mii [extracellular space] <-> Paroxetine Mii [periplasm]

875. Paroxetine Mi Glucuronide diffusion extracellular to periplasm
   Paroxetine Mi Glucuronide [extracellular space] <-> Paroxetine Mi Glucuronide [periplasm]

876. Glucuronate transport in via proton symport Paroxetine Mi Glucuronide, periplasmatic
   H+ [periplasm] + Paroxetine Mi Glucuronide [periplasm] -> H+ [cytosol] + Paroxetine Mi Glucuronide [cytosol]

877. beta-glucuronidase reaction product export Paroxetine Mi, periplasmatic
   Paroxetine Mi [cytosol] -> Paroxetine Mi [periplasm]

878. Paroxetine Mi diffusion extracellular to periplasm
   Paroxetine Mi [extracellular space] <-> Paroxetine Mi [periplasm]

879. pitavastatin-glucuronide diffusion extracellular to periplasm
   pitavastatin-glucuronide [extracellular space] <-> pitavastatin-glucuronide [periplasm]

880. Glucuronate transport in via proton symport pitavastatin-glucuronide, periplasmatic
   H+ [periplasm] + pitavastatin-glucuronide [periplasm] -> H+ [cytosol] + pitavastatin-glucuronide [cytosol]

881. beta-glucuronidase reaction product export pitavastatin, periplasmatic
   pitavastatin [cytosol] -> pitavastatin [periplasm]

882. pitavastatin diffusion extracellular to periplasm
   pitavastatin [extracellular space] <-> pitavastatin [periplasm]

883. pravastatin glucuronide diffusion extracellular to periplasm
   pravastatin glucuronide [extracellular space] <-> pravastatin glucuronide [periplasm]

884. Glucuronate transport in via proton symport pravastatin glucuronide, periplasmatic
   H+ [periplasm] + pravastatin glucuronide [periplasm] -> H+ [cytosol] + pravastatin glucuronide [cytosol]

885. beta-glucuronidase reaction product export pravastatin, periplasmatic
   pravastatin [cytosol] -> pravastatin [periplasm]

886. pravastatin diffusion extracellular to periplasm
   pravastatin [extracellular space] <-> pravastatin [periplasm]

887. Pyridoxamine diffusion extracellular to periplasm
   Pyridoxamine [extracellular space] <-> Pyridoxamine [periplasm]

888. Pyridoxamine transport via ECF transporter, periplasmatic
   ATP [cytosol] + H2O [cytosol] + Pyridoxamine [periplasm] -> ADP [cytosol] + H+ [cytosol] + phosphate [cytosol] + Pyridoxamine [cytosol]

889. Pyridoxine diffusion extracellular to periplasm
   Pyridoxine [extracellular space] <-> Pyridoxine [periplasm]

890. Pyridoxine transport via ECF transporter, periplasmatic
   ATP [cytosol] + H2O [cytosol] + Pyridoxine [periplasm] -> ADP [cytosol] + H+ [cytosol] + phosphate [cytosol] + Pyridoxine [cytosol]

891. Pyridoxal diffusion extracellular to periplasm
   Pyridoxal [extracellular space] <-> Pyridoxal [periplasm]

892. Pyridoxal transport via ECF transporter, periplasmatic
   ATP [cytosol] + H2O [cytosol] + Pyridoxal [periplasm] -> ADP [cytosol] + H+ [cytosol] + phosphate [cytosol] + Pyridoxal [cytosol]

893. Lactam N-Glucuronide Of R406 diffusion extracellular to periplasm
   Lactam N-Glucuronide Of R406 [extracellular space] <-> Lactam N-Glucuronide Of R406 [periplasm]

894. Glucuronate transport in via proton symport Lactam N-Glucuronide Of R406, periplasmatic
   H+ [periplasm] + Lactam N-Glucuronide Of R406 [periplasm] -> H+ [cytosol] + Lactam N-Glucuronide Of R406 [cytosol]

895. beta-glucuronidase reaction product export R406, periplasmatic
   R406 [cytosol] -> R406 [periplasm]

896. R406 diffusion extracellular to periplasm
   R406 [extracellular space] <-> R406 [periplasm]

897. Glucuronide R529 diffusion extracellular to periplasm
   Glucuronide R529 [extracellular space] <-> Glucuronide R529 [periplasm]

898. Glucuronate transport in via proton symport Glucuronide R529, periplasmatic
   H+ [periplasm] + Glucuronide R529 [periplasm] -> H+ [cytosol] + Glucuronide R529 [cytosol]

899. beta-glucuronidase reaction product export R529, periplasmatic
   R529 [cytosol] -> R529 [periplasm]

900. R529 diffusion extracellular to periplasm
   R529 [extracellular space] <-> R529 [periplasm]

901. R788 (Fostamatinib) diffusion extracellular to periplasm
   R788 (Fostamatinib) [extracellular space] <-> R788 (Fostamatinib) [periplasm]

902. regorafenib-N-?î?Ö-glucuronide diffusion extracellular to periplasm
   regorafenib-N-ß-glucuronide [extracellular space] <-> regorafenib-N-ß-glucuronide [periplasm]

903. Glucuronate transport in via proton symport regorafenib-glucuronide, periplasmatic
   H+ [periplasm] + regorafenib-N-ß-glucuronide [periplasm] -> H+ [cytosol] + regorafenib-N-ß-glucuronide [cytosol]

904. beta-glucuronidase reaction product export regorafenib, periplasmatic
   Regorafenib [cytosol] -> Regorafenib [periplasm]

905. Regorafenib diffusion extracellular to periplasm
   Regorafenib [extracellular space] <-> Regorafenib [periplasm]

906. Repaglinide Acyl-Beta-D-Glucuronide diffusion extracellular to periplasm
   Repaglinide Acyl-Beta-D-Glucuronide [extracellular space] <-> Repaglinide Acyl-Beta-D-Glucuronide [periplasm]

907. Glucuronate transport in via proton symport Repaglinide Acyl-Beta-D-Glucuronide, periplasmatic
   H+ [periplasm] + Repaglinide Acyl-Beta-D-Glucuronide [periplasm] -> H+ [cytosol] + Repaglinide Acyl-Beta-D-Glucuronide [cytosol]

908. beta-glucuronidase reaction product export Repaglinide, periplasmatic
   Repaglinide [cytosol] -> Repaglinide [periplasm]

909. Repaglinide diffusion extracellular to periplasm
   Repaglinide [extracellular space] <-> Repaglinide [periplasm]

910. Riboflavin diffusion extracellular to periplasm
   Riboflavin [extracellular space] <-> Riboflavin [periplasm]

911. riboflavin transport in via proton symport reversible, periplasmatic
   H+ [periplasm] + Riboflavin [periplasm] <-> H+ [cytosol] + Riboflavin [cytosol]

912. D-ribose diffusion extracellular to periplasm
   D-ribose [extracellular space] <-> D-ribose [periplasm]

913. D-ribose transport via ABC system, periplasmatic, EC 3.6.3.17
   ATP [cytosol] + H2O [cytosol] + D-ribose [periplasm] -> ADP [cytosol] + H+ [cytosol] + phosphate [cytosol] + D-ribose [cytosol]

914. D-ribose transport out via ABC system, periplasmatic
   ATP [cytosol] + H2O [cytosol] + D-ribose [cytosol] -> ADP [cytosol] + H+ [cytosol] + phosphate [cytosol] + D-ribose [periplasm]

915. L-Rhamnose diffusion extracellular to periplasm
   L-Rhamnose [extracellular space] <-> L-Rhamnose [periplasm]

916. L-rhamnose transport via proton symport, periplasmatic
   H+ [periplasm] + L-Rhamnose [periplasm] <-> H+ [cytosol] + L-Rhamnose [cytosol]

917. SKF 104557 Carbamyl Glucuronide diffusion extracellular to periplasm
   SKF 104557 Carbamyl Glucuronide [extracellular space] <-> SKF 104557 Carbamyl Glucuronide [periplasm]

918. Glucuronate transport in via proton symport SKF 104557 Carbamyl Glucuronide, periplasmatic
   H+ [periplasm] + SKF 104557 Carbamyl Glucuronide [periplasm] -> H+ [cytosol] + SKF 104557 Carbamyl Glucuronide [cytosol]

Subsystem: Transport, periplasmatic